KBase model GCF_000010305.1: Alternate Carbon Metabolism
Organism: Gemmatimonas aurantiaca T-27
5 reactions and 5 genes.
The model file names no subsystems; reactions are grouped by the subsystem or pathway that their identifiers have in BiGG, VMH, KEGG or MetaCyc, so a group may be only a fragment of its pathway.

- Glycolate + Ubiquinone-8 <=> Glyoxalate + Ubiquinol-8 in the cytosol. Glycolate oxidase, encoded by GAU_RS20290 and GAU_RS03045 and GAU_RS03055 and GAU_RS02345.
- Glycolate + Menaquinone 8 => Glyoxalate + Menaquinol 8 in the cytosol. Glycolate oxidase, encoded by GAU_RS20290 and GAU_RS03045 and GAU_RS03055 and GAU_RS02345.
- Glycolate + 2-Demethylmenaquinone 8 => Glyoxalate + 2-Demethylmenaquinol 8 in the cytosol. Glycolate oxidase, encoded by GAU_RS20290 and GAU_RS03045 and GAU_RS03055 and GAU_RS02345.
- Maltose + Maltohexaose <=> D-Glucose + Maltoheptaose in the cytosol. Amylomaltase (maltohexaose) (EC 2.4.1.25), encoded by GAU_RS02160.
- 2 H+ + UMP + N-Acetyl-D-glucosamine1-phosphate => H2O + UDP-N-acetylglucosamine in the cytosol. UDP-N-acetyl-D-glucosamine pyrophosphohydrolase (periplasm) (EC 3.6.1.45), no gene assigned.

Genes: GAU_RS20290, GAU_RS03045, GAU_RS03055, GAU_RS02345, GAU_RS02160